AGORA2 Salmonella enterica subsp enterica serovar Typhi str CR0044: Vitamin B12 metabolism
Organism: Salmonella enterica subsp enterica serovar Typhi str CR0044
36 reactions and 30 genes.

1. Cobinamide adenyltransferase, EC 2.5.1.17
   ATP + Cobinamide + proton <-> Adenosyl cobinamide + triphosphate(5-)  (cytosol)
   Genes: Y3Y_RS0114325
   MetaNetX MNXR81868

2. Adenosyl cobinamide kinase, EC 2.7.1.156
   Adenosyl cobinamide + ATP -> Adenosyl cobinamide phosphate + ADP + proton  (cytosol)
   Genes: Y3Y_RS0108105 or (Y3Y_RS0106420 or WP_000951805.1)
   MetaNetX MNXR81559

3. Adenosyl cobinamide phosphate guanyltransferase, EC 2.7.1.156
   Adenosyl cobinamide phosphate + GTP + proton -> Adenosine-GDP-cobinamide + Diphosphate  (cytosol)
   Genes: 1176488.3.1662_35.peg
   MetaNetX MNXR356

4. Adenosylcobalamin 5-phosphate synthase, EC 3.1.3.73
   Adenosine-GDP-cobinamide + N1-(alpha-D-ribosyl)-5,6-dimethylbenzimidazole -> Adenosylcobalamin + GMP + proton  (cytosol)
   Genes: 1176488.3.4152_37.peg
   MetaNetX MNXR81563

5. Adenosyl cobinamide kinase (GTP), EC 2.7.1.156
   Adenosyl cobinamide + GTP -> Adenosyl cobinamide phosphate + GDP + proton  (cytosol)
   Genes: Y3Y_RS0108105 or (WP_000951805.1 or Y3Y_RS0106420)
   MetaNetX MNXR85460

6. NADH cobIIalamin oxidoreductase, EC 1.16.1.4
   2 Cob(I)alamin + proton + Nicotinamide adenine dinucleotide <-> 2 Cob(II)alamin + Nicotinamide adenine dinucleotide - reduced  (cytosol)
   Genes: Y3Y_RS0109515
   MetaNetX MNXR84736

7. precorrin-3B C17-methyltransferase, EC 2.1.1.131
   S-Adenosyl-L-methionine + cobalt-precorrin 3 -> S-Adenosyl-L-homocysteine + cobalt-precorrin 4  (cytosol)
   Genes: 1176488.3.1650_9.peg or 1176488.3.1651_9.peg
   MetaNetX MNXR68567

8. S adenosyl L methionine precorrin 1 C methyltransferase
   S-Adenosyl-L-methionine + Precorrin 1 <-> S-Adenosyl-L-homocysteine + dihydrosirohydrochlorin  (cytosol)
   Genes: Y3Y_RS0118605
   MetaNetX MNXR6043

9. S adenosyl L methionine uroporphyrinogen III C methyltransferase
   S-Adenosyl-L-methionine + Uroporphyrinogen III <-> S-Adenosyl-L-homocysteine + proton + Precorrin 1  (cytosol)
   Genes: Y3Y_RS0118605
   MetaNetX MNXR5475

10. precorrin-2 C20-methyltransferase, EC 2.1.1.130
   S-Adenosyl-L-methionine + dihydrosirohydrochlorin -> S-Adenosyl-L-homocysteine + proton + Precorrin 3 A  (cytosol)
   Genes: 1176488.3.1655.peg
   MetaNetX MNXR4115

11. sirohydrochlorin dehydrogenase (NAD), EC 1.3.1.76, 2.1.1.107
   dihydrosirohydrochlorin + Nicotinamide adenine dinucleotide -> proton + Nicotinamide adenine dinucleotide - reduced + sirohydrochlorin  (cytosol)
   Genes: 1176488.3.3785_1.peg or 1176488.3.3785_1.peg
   MetaNetX MNXR69898

12. sirohydrochlorin cobaltochelatase, irreversible, EC 4.99.1.3
   Co2+ + sirohydrochlorin -> cobalt-precorrin 2 + proton  (cytosol)
   Genes: 1176488.3.1654_3.peg
   MetaNetX MNXR85382

13. sirohydrochlorin ferrochelatase, EC 2.1.1.107, 1.3.1.76, 4.99.1.4
   Fe2+ + sirohydrochlorin -> 3 proton + Siroheme  (cytosol)
   Genes: Y3Y_RS0108070 or Y3Y_RS0118605
   MetaNetX MNXR69900

14. precorrin-4 C11-methyltransferase, EC 2.1.1.133
   S-Adenosyl-L-methionine + cobalt-precorrin 4 -> S-Adenosyl-L-homocysteine + cobalt-precorrin 5 + proton  (cytosol)
   MetaNetX MNXR68568

15. precorrin-5 C1-methyltransferase, EC 2.1.1.-
   S-Adenosyl-L-methionine + cobalt-precorrin 5 + Water -> Acetaldehyde + S-Adenosyl-L-homocysteine + cobalt-precorrin 6 + proton  (cytosol)
   MetaNetX MNXR68569

16. precorrin-6A reductase, EC 1.3.1.54
   cobalt-precorrin 6 + proton + Nicotinamide adenine dinucleotide phosphate - reduced -> cobalt-dihydro-precorrin 6 + Nicotinamide adenine dinucleotide phosphate  (cytosol)
   Genes: 1176488.3.1652_15.peg
   MetaNetX MNXR82030

17. precorrin-6Y C5,15-methyltransferase (decarboxylating), EC 2.1.1.132
   2 S-Adenosyl-L-methionine + cobalt-dihydro-precorrin 6 -> 2 S-Adenosyl-L-homocysteine + Carbon dioxide + cobalt-precorrin 8 + proton  (cytosol)
   Genes: 1176488.3.1647_21.peg
   MetaNetX MNXR71639

18. precorrin-8X methylmutase, EC 5.4.1.2
   cobalt-precorrin 8 <-> Cobyrinate  (cytosol)
   Genes: 1176488.3.1645_24.peg
   MetaNetX MNXR82041

19. Cob(II)yrinate a,c-diamide synthase (glutamine-hydrolysing), EC 6.3.1.-
   2 ATP + Cobyrinate + 2 L-glutamine + Water -> 2 ADP + Cob(II)yrinate a,c diamide + 2 L-glutamate + proton + Diphosphate  (cytosol)
   Genes: 1176488.3.1643_27.peg
   MetaNetX MNXR82083

20. cob(II)yrinic acid a,c-diamide reductase, EC 1.16.8.1
   2 Cob(II)yrinate a,c diamide + Nicotinamide adenine dinucleotide - reduced -> 2 Cob(I)yrinate a,c diamide + proton + Nicotinamide adenine dinucleotide  (cytosol)
   MetaNetX MNXR71302

21. cob(I)yrinic acid a,c-diamide adenosyltransferase, EC 2.5.1.17
   ATP + Cob(I)yrinate a,c diamide + proton -> Adenosyl cobyrinate diamide + triphosphate(5-)  (cytosol)
   Genes: 1176488.3.1946_31.peg or 1176488.3.2936_31.peg
   MetaNetX MNXR82082

22. adenosylcobyric acid synthase (glutamine-hydrolysing), EC 6.3.5.10
   Adenosyl cobyrinate diamide + 4 ATP + 4 L-glutamine + 4 Water -> adenosyl-cobyric acid + 4 ADP + 4 L-glutamate + 4 proton + 4 hydrogenphosphate  (cytosol)
   Genes: 1176488.3.1661.peg
   MetaNetX MNXR81554

23. adenosylcobinamide-phosphate synthase, EC 6.3.1.10
   adenosyl-cobyric acid + 1-Aminopropan-2-ol + ATP -> Adenosyl cobinamide + ADP + proton + hydrogenphosphate  (cytosol)
   Genes: 1176488.3.963.peg
   MetaNetX MNXR81553

24. adenosylcobinamide-phosphate synthase, EC 6.3.1.10
   adenosyl-cobyric acid + D-1-Aminopropan-2-ol O-phosphate + ATP -> Adenosyl cobinamide phosphate + ADP + proton + hydrogenphosphate  (cytosol)
   Genes: 1176488.3.1644.peg
   MetaNetX MNXR469

25. Precorrin-5 C1-methyltransferase, step 2
   S-Adenosyl-L-methionine + Cobalt-precorrin-5b -> S-Adenosyl-L-homocysteine + cobalt-precorrin 6  (cytosol)
   Genes: 1176488.3.1646_13.peg
   MetaNetX MNXR71638

26. Oxygen Independent coproporphyrinogen-III oxidase, EC 1.3.99.22
   2 S-Adenosyl-L-methionine + Coproporphyrinogen III -> 2 Carbon dioxide + 2 5-Deoxyadenosine + 2 L-methionine + Protoporphyrinogen IX  (cytosol)
   Genes: Y3Y_RS0118870
   MetaNetX MNXR1273

27. protoporphyrinogen oxidase (anaerobic), EC 1.3.3.4
   3 Fumarate + Protoporphyrinogen IX -> Protoporphyrin + 3 Succinate  (cytosol)
   Genes: Y3Y_RS0122180
   MetaNetX MNXR69778

28. L threonine kinase, EC 2.7.1.177
   ATP + L-threonine -> ADP + proton + L-Threonine O-3-phosphate  (cytosol)
   MetaNetX MNXR27465

29. threonine-phosphate decarboxylase, EC 4.1.1.81
   proton + L-Threonine O-3-phosphate -> D-1-Aminopropan-2-ol O-phosphate + Carbon dioxide  (cytosol)
   Genes: 1176488.3.2276.peg
   MetaNetX MNXR5061

30. precorrin-3B C17-methyltransferase, EC 2.1.1.131
   S-Adenosyl-L-methionine + Precorrin 3B -> S-Adenosyl-L-homocysteine + 3 proton + Precorrin 4  (cytosol)
   Genes: 1176488.3.1650_9.peg or 1176488.3.1651_9.peg
   MetaNetX MNXR4114

31. precorrin-4 C11-methyltransferase, EC 2.1.1.133
   S-Adenosyl-L-methionine + Precorrin 4 -> S-Adenosyl-L-homocysteine + proton + Precorrin 5  (cytosol)
   Genes: 1176488.3.1649.peg
   MetaNetX MNXR4113

32. precorrin-6A reductase, EC 1.3.1.54
   proton + Nicotinamide adenine dinucleotide phosphate - reduced + Precorrin 6A -> Nicotinamide adenine dinucleotide phosphate + Precorrin 6B  (cytosol)
   Genes: 1176488.3.1652_15.peg
   MetaNetX MNXR83575

33. precorrin-6Y C5,15-methyltransferase (decarboxylating), EC 2.1.1.132
   2 S-Adenosyl-L-methionine + Precorrin 6B -> 2 S-Adenosyl-L-homocysteine + Carbon dioxide + 2 proton + Precorrin 8  (cytosol)
   Genes: 1176488.3.1648_17.peg
   MetaNetX MNXR82040

34. precorrin-8X methylmutase, EC 5.4.1.2
   proton + Precorrin 8 -> Hydrogenobyrinate  (cytosol)
   Genes: 1176488.3.1645_24.peg
   MetaNetX MNXR83577

35. Hydrogenobyrinate  <=> Hydrogenobyrinate a,c diamide, EC 6.3.5.9, 6.3.5.11
   2 ATP + 2 L-glutamine + Water + Hydrogenobyrinate -> 2 ADP + 2 L-glutamate + proton + Hydrogenobyrinate a,c diamide + Diphosphate  (cytosol)
   Genes: 1176488.3.1643_27.peg
   MetaNetX MNXR69835

36. alpha-ribazole 5-phosphate phosphatase, EC 3.1.3.-
   N1-(5-Phospho-alpha-D-ribosyl)-5,6-dimethylbenzimidazole + Water -> hydrogenphosphate + N1-(alpha-D-ribosyl)-5,6-dimethylbenzimidazole  (cytosol)
   Genes: Y3Y_RS0111100
   MetaNetX MNXR4671